aureme_model (pg42876/Project_DraftModels): Transport
Organism: an organism or community that the file does not name
9 reactions and 16 genes.

- ATP [cytoplasm] + Biotin [extracellular] + H2O [cytoplasm] ⇌ ADP [cytoplasm] + Biotin [cytoplasm] + H+ [cytoplasm] + Phosphate [cytoplasm]. biotin transport (ABC), encoded by tr|K2R1X7|K2R1X7_METFP.
- Biotin [extracellular] + Hydrogen sulfide [extracellular] ⇌ Biotin [cytoplasm] + H+ [cytoplasm]. Biotin uptake, encoded by tr|K2R1X7|K2R1X7_METFP.
- ATP [cytoplasm] + Fe2+ [extracellular] + H2O [cytoplasm] → ADP [cytoplasm] + Fe2+ [cytoplasm] + H+ [cytoplasm] + Phosphate [cytoplasm]. iron (II) transport via ABC system, encoded by tr|K2RS71|K2RS71_METFP and tr|K2R325|K2R325_METFP.
- Formate [cytoplasm] + H+ [cytoplasm] ⇌ Formate [extracellular] + Hydrogen sulfide [extracellular]. formate transport via diffusion, encoded by tr|K2QG59|K2QG59_METFP.
- ATP [cytoplasm] + H2O [cytoplasm] + potassium [extracellular] ⇌ ADP [cytoplasm] + Hydrogen sulfide [extracellular] + potassium [cytoplasm] + Phosphate [cytoplasm]. H+/K+ gastric/non-gastric P-ATPase and ABC ATPase (EC 3.6.3.10), encoded by tr|K2RF25|K2RF25_METFP.
- Hydrogen sulfide [extracellular] + potassium [extracellular] → H+ [cytoplasm] + potassium [cytoplasm]. potassium reversible transport  via proton symport, encoded by tr|K2QZK7|K2QZK7_METFP and tr|K2QBA5|K2QBA5_METFP and tr|K2R3G3|K2R3G3_METFP.
- Hydrogen sulfide [extracellular] + L-Lysine [cytoplasm] ⇌ H+ [cytoplasm] + L-Lysine [extracellular]. L-lysine transport out via proton antiport reversible, encoded by tr|K2RW58|K2RW58_METFP.
- ATP [cytoplasm] + H2O [cytoplasm] + Phosphate [extracellular] ⇌ ADP [cytoplasm] + H+ [cytoplasm] + 2 Phosphate [cytoplasm]. phosphate transport via ABC system, encoded by tr|K2RT51|K2RT51_METFP and tr|K2R3R6|K2R3R6_METFP and tr|K2QZX7|K2QZX7_METFP and tr|K2RCG3|K2RCG3_METFP and tr|K2QCV3|K2QCV3_METFP.
- Sodium [extracellular] + L-Proline [extracellular] ⇌ Sodium [cytoplasm] + L-Proline [cytoplasm]. Na+/Proline-L symporter, encoded by tr|K2R0I4|K2R0I4_METFP and tr|K2QC26|K2QC26_METFP.

Genes: tr|K2R1X7|K2R1X7_METFP, tr|K2RS71|K2RS71_METFP, tr|K2R325|K2R325_METFP, tr|K2QG59|K2QG59_METFP, tr|K2RF25|K2RF25_METFP, tr|K2QZK7|K2QZK7_METFP, tr|K2QBA5|K2QBA5_METFP, tr|K2R3G3|K2R3G3_METFP, tr|K2RW58|K2RW58_METFP, tr|K2RT51|K2RT51_METFP, tr|K2R3R6|K2R3R6_METFP, tr|K2QZX7|K2QZX7_METFP, tr|K2RCG3|K2RCG3_METFP, tr|K2QCV3|K2QCV3_METFP, tr|K2R0I4|K2R0I4_METFP, tr|K2QC26|K2QC26_METFP